De Novo Triacylglycerol Biosynthesis TG(16:1(9Z)/18:1(11Z)/20:0) (SMP0096024, PW097047)

Organism: Drosophila melanogaster
Category: Metabolic

Summary:
A triglyceride (TG, triacylglycerol, TAG, or triacylglyceride) is an ester derived from glycerol and three fatty acids. Triglycerides are the main constituents of body fat in humans and other animals, as well as vegetable fat (Wikipedia). De novo biosynthesis of triglycerides is also known as the phosphatidic acid pathway. All membrane-localized enzymes are coloured dark green in the image. First, dihydroxyacetone phosphate (or glycerone phosphate) from glycolysis is used by the cytoplasmic enzyme glycerol-3-phosphate dehydrogenase [NAD(+)] to synthesize sn-glycerol 3-phosphate. Second, the mitochondrial outer membrane enzyme glycerol-3-phosphate acyltransferase esterifies an acyl-group to the sn-1 position of sn-glycerol 3-phosphate to form 1-acyl-sn-glycerol 3-phosphate (lysophosphatidic acid or LPA). The next three steps are localized to the endoplasmic reticulum membrane. The enzyme 1-acyl-sn-glycerol-3-phosphate acyltransferase converts LPA into phosphatidic acid (1,2-diacyl-sn-glycerol 3-phosphate) by esterifying an acyl-group to the sn-2 position of the glycerol backbone. Next, phosphatidate phosphatase catalyzes the conversion of phosphatidic acid into diacylglycerol. Last, the enzyme diacylglycerol O-acyltransferase synthesizes triacylglycerol from diacylglycerol and a fatty acyl-CoA.

Proteins:
Putative phosphatidate phosphatase (wun, Q9V576); BcDNA.GH07066 (mino, Q9Y137); O-acyltransferase (CG8112, Q8MYW9); 1-acyl-sn-glycerol-3-phosphate acyltransferase (Agpat1, Q9VYJ4); Glycerol-3-phosphate dehydrogenase [NAD(+)], cytoplasmic (Gpdh, Q9VML0)

Metabolites:
Coenzyme A; DG(16:1(9Z)/18:1(11Z)/0:0); Dihydroxyacetone phosphate; Eicosanoyl-CoA; Glycerol 3-phosphate; Hydrogen Ion; LPA(16:1(9Z)/0:0); NAD; NADH; PA(16:1(9Z)/18:1(11Z)); Palmitoleyl-CoA; Phosphate; TG(16:1(9Z)/18:1(11Z)/20:0); Water; cis-Vaccenoyl-CoA

Reactions:
1. NADH + Dihydroxyacetone phosphate + Hydrogen Ion => NAD + Glycerol 3-phosphate; enzyme: Glycerol-3-phosphate dehydrogenase [NAD(+)], cytoplasmic (Gpdh)
2. Palmitoleyl-CoA + Glycerol 3-phosphate => Coenzyme A + LPA(16:1(9Z)/0:0); enzyme: BcDNA.GH07066 (mino)
3. Transport: LPA(16:1(9Z)/0:0) [Mitochondrial Outer Membrane] => LPA(16:1(9Z)/0:0) [Endoplasmic Reticulum Membrane]
4. LPA(16:1(9Z)/0:0) + cis-Vaccenoyl-CoA => Coenzyme A + PA(16:1(9Z)/18:1(11Z)); enzyme: 1-acyl-sn-glycerol-3-phosphate acyltransferase (Agpat1)
5. PA(16:1(9Z)/18:1(11Z)) + Water => DG(16:1(9Z)/18:1(11Z)/0:0) + Phosphate; enzyme: Phosphatidate phosphatase (wun)
6. Eicosanoyl-CoA + DG(16:1(9Z)/18:1(11Z)/0:0) => Coenzyme A + TG(16:1(9Z)/18:1(11Z)/20:0); enzyme: O-acyltransferase (CG8112)

Linked pathways:
Glycolysis via Dihydroxyacetone phosphate